Methionine and cysteine metabolism in Streptococcus agalactiae CCUG 37739
Subsystem of AGORA2 Streptococcus agalactiae CCUG 37739, a genome-scale metabolic model of Streptococcus agalactiae CCUG 37739, version 2.01. It holds 24 reactions and 30 genes.

- Acetyl-CoA + L-homoserine <-> O-Acetyl-L-homoserine + CoA in the cytosol. homoserine O-trans-acetylase (EC 2.3.1.31), no gene assigned. MetaNetX MNXR3046.
- O-Acetyl-L-homoserine + Reduced thioredoxin + thiosulfate(2-) <-> Acetate + H+ + L-homocysteine + Sulfite + Oxidized thioredoxin in the cytosol. O-Acetyl-L-homoserine acetate-lyase (EC 2.5.1.49), no gene assigned. MetaNetX MNXR93985.
- O-Acetyl-L-serine + Reduced thioredoxin + thiosulfate(2-) <-> Acetate + L-cysteine + H+ + Sulfite + Oxidized thioredoxin in the cytosol. cysteine synthase (Thiosulfate) (EC 2.5.1.47), encoded by SAG0062_RS120025. MetaNetX MNXR82091.
- L-cysteine + H2O -> Hydrogen sulfide + Ammonium + Pyruvate in the cytosol. Cysteine Desulfhydrase (EC 4.4.1.1), encoded by WP_000568323.1 or SAG0062_RS118575. MetaNetX MNXR82085.
- O-Acetyl-L-serine + Hydrogen sulfide -> Acetate + L-cysteine + H+ in the cytosol. cysteine synthase (EC 2.5.1.47), encoded by 1105259.3.5_5.peg. MetaNetX MNXR30965.
- 3-Sulfolactate <-> H+ + Pyruvate + Sulfite in the cytosol. 3-sulfolactate bisulfite-lyase, encoded by SAG0062_RS111340 or gloA.
- 3-mercaptopyruvate + Sulfite -> Pyruvate + thiosulfate(2-) in the cytosol. 3-Mercaptopyruvate:Cyanide Sulfurtransferase (EC 2.8.1.2), encoded by WP_000009965.1 or SAG0062_RS117215. Rhea 21743; KEGG R03105.
- L-Methionine Sulfoxide + Reduced thioredoxin <-> H2O + L-methionine + Oxidized thioredoxin in the cytosol. L-methionine-S-oxide reductase, reversible (EC 1.8.4.13, 1.8.4.14), encoded by SAG0062_RS111460. MetaNetX MNXR83306.
- ATP + H2O + L-methionine -> S-Adenosyl-L-methionine + phosphate + Diphosphate in the cytosol. Methionine Adenosyltransferase (EC 2.5.1.6), encoded by SAG0062_RS112960. Rhea 21083; KEGG R00177; MetaNetX MNXR101407.
- 5 Methyltetrahydropteroyltri L glutamate + S-Adenosyl-L-homocysteine + H+ <-> S-Adenosyl-L-methionine + Tetrahydropteroyltri L glutamate in the cytosol. Methyltransferase (EC 2.1.1.-), encoded by WP_000241563.1 or SAG0062_RS114565. MetaNetX MNXR29256.
- 3 S-Adenosyl-L-methionine <-> 3 5-Methylthioadenosine + 4 H+ + Nicotianamine in the cytosol. S-adenosyl-L-methionine:S-adenosyl-L-methionine 3-amino-3-carboxypropyltransferase, encoded by SAG0062_RS120025.
- S-Adenosyl-L-methionine + L-homocysteine -> S-Adenosyl-L-homocysteine + H+ + L-methionine in the cytosol. homocysteine S-methyltransferase (EC 2.1.1.10), encoded by 1105259.3.709.peg. MetaNetX MNXR2929.
- S-Adenosyl-L-homocysteine + H2O <-> Adenosine + L-homocysteine in the cytosol. Adenosylhomocysteinase (EC 3.3.1.1), encoded by WP_000158743.1 or SAG0062_RS112120 or WP_000128167.1. MetaNetX MNXR578.
- L-homocysteine + L-serine -> L-cystathionine + H2O in the cytosol. Cystathionine Beta-Synthase (EC 4.2.1.22), encoded by 1105259.3.5_5.peg. Rhea 10115; KEGG R01290; MetaNetX MNXR97019.
- L-cystathionine + H2O -> L-homocysteine + Ammonium + Pyruvate in the cytosol. cystathionine b-lyase (EC 4.4.1.8), encoded by 1105259.3.296_18.peg. MetaNetX MNXR93712.
- L-homocysteine + S-Methyl-L-methionine -> H+ + 2 L-methionine in the cytosol. Homocysteine Methyltransferase (EC 2.1.1.10), encoded by SAG0062_RS116620 or WP_000532330.1. MetaNetX MNXR2930.
- 5-Methyltetrahydrofolate + L-homocysteine <-> H+ + L-methionine + 5,6,7,8-Tetrahydrofolate in the cytosol. 5-MethyltetrahydrofolateL-homocysteine S-methyltransferase (EC 2.1.1.13), no gene assigned. MetaNetX MNXR3495.
- 5 Methyltetrahydropteroyltri L glutamate + L-homocysteine -> L-methionine + Tetrahydropteroyltri L glutamate in the cytosol. 5 methyltetrahydropteroyltriglutamate homocysteine S methyltransferase (EC 2.1.1.14), encoded by 1105259.3.1133_18.peg. MetaNetX MNXR7613.
- S-Adenosyl-L-homocysteine + H2O <-> Adenine + S-Ribosyl-L-homocysteine in the cytosol. S-adenosylhomocysteine nucleosidase reversible (EC 3.2.2.9), encoded by SAG0062_RS111570 and SAG0062_RS111570. MetaNetX MNXR579.
- S-Ribosyl-L-homocysteine -> 4,5-dihydroxy-2,3-pentanedione + L-homocysteine in the cytosol. S-ribosylhomocysteine cleavage enzyme (EC 4.4.1.21), encoded by SAG0062_RS119890 or WP_000159885.1. MetaNetX MNXR4623.
- 3-Mercaptolactate + NAD+ <-> H+ + 3-mercaptopyruvate + NADH in the cytosol. 3-Mercaptolactate:NAD+ Oxidoreductase (EC 1.1.1.27), encoded by WP_000197052.1 or QOR44_RS04470 or SAG0062_RS111000 or SAG0062_RS113710. MetaNetX MNXR69411.
- hydrogen cyanide + 3-mercaptopyruvate -> H+ + Pyruvate + thiocyanate in the cytosol. 3-Mercaptopyruvate Sulfurtransferase (EC 2.8.1.2), encoded by WP_000009965.1 or SAG0062_RS117215. KEGG R03106; MetaNetX MNXR101422.
- Acetyl-CoA + L-serine -> O-Acetyl-L-serine + CoA in the cytosol. Serine acetyltransferase (EC 2.3.1.30), encoded by 1105259.3.664_1.peg. MetaNetX MNXR4808.
- L-serine -> Ammonium + Pyruvate in the cytosol. L-Serine Ammonia-Lyase Ec:4.3.1.17, encoded by SAG0062_RS119395 and SAG0062_RS119400. MetaNetX MNXR84190.

Genes: WP_000241563.1, SAG0062_RS114565, WP_000158743.1, SAG0062_RS112120, WP_000128167.1, SAG0062_RS111570, SAG0062_RS120025, WP_000568323.1, SAG0062_RS118575, 1105259.3.5_5.peg, 1105259.3.296_18.peg, 1105259.3.709.peg, SAG0062_RS116620, WP_000532330.1, WP_000009965.1, SAG0062_RS117215, WP_000197052.1, QOR44_RS04470, SAG0062_RS111000, SAG0062_RS113710, SAG0062_RS112960, SAG0062_RS111460, 1105259.3.1133_18.peg, SAG0062_RS119890, WP_000159885.1, 1105259.3.664_1.peg, SAG0062_RS111340, gloA, SAG0062_RS119395, SAG0062_RS119400